One subsystem of SRR9206212.asm1 (Gibbons-Lab/2021_microbiome_course_data), a genome-scale metabolic model of an organism or community that the file does not name: 6 reactions and 3 genes.
The model file names no subsystems; reactions are grouped by the subsystem or pathway that their identifiers have in BiGG, VMH, KEGG or MetaCyc, so a group may be only a fragment of its pathway.

1. 4 Hydroxyphenylpyruvateoxygen oxidoreductase, EC 1.13.11.27
   3-(4-Hydroxyphenyl)pyruvate + O2 => CO2 + Homogentisate  (cytosol)
   Genes: k79_643_17

2. Homogentisateoxygen 1 2 oxidoreductase  decyclizing, EC 1.13.11.5
   Homogentisate + O2 => 4 Maleylacetoacetate + H+  (cytosol)

3. Maleylacetoacetate isomerase, EC 5.2.1.2
   4 Maleylacetoacetate => 4 Fumarylacetoacetate  (cytosol)

4. Fumarylacetoacetase, EC 3.7.1.2
   4 Fumarylacetoacetate + H2O => Acetoacetate + Fumarate + H+  (cytosol)
   Genes: k79_348_8 or k79_643_16

5. 2-hydroxyhepta-2,4-diene-1,7-dioate isomerase
   2-Hydroxyhepta-2-4-dienedioate <=> 2-Oxohept-3-ene-1,7-dioate  (cytosol)
   Genes: k79_348_8

6. 2-oxo-hept-3-ene-1,7-dioate hydratase, EC 4.2.1.-
   2-Oxohept-3-ene-1,7-dioate + H2O => 2,4-Dihydroxyhept-2-enedioate  (cytosol)

Subsystem: Tyrosine metabolism